1423822.8 (Tjmoutinho/Lactobacillus): Streptomycin biosynthesis
Organism: Loigolactobacillus coryniformis subsp. torquens DSM 20004 = KCTC 3535
7 reactions and 8 genes.
The model file names no subsystems; reactions are grouped by the subsystem or pathway that their identifiers have in BiGG, VMH, KEGG or MetaCyc, so a group may be only a fragment of its pathway.

- Glucose-1-phosphate + TTP <=> PPi + dTDPglucose in the cytosol. dTTP:alpha-D-glucose-1-phosphate thymidylyltransferase (EC 2.7.7.24), encoded by 1423822_._8_._peg_._2581.
- dTDPglucose => H2O + dTDP-4-oxo-6-deoxy-D-glucose in the cytosol. dTDPglucose 4,6-hydro-lyase (EC 4.2.1.46), encoded by 1423822_._8_._peg_._2579.
- dTDP-4-oxo-6-deoxy-D-glucose <=> dTDP-4-oxo-L-rhamnose in the cytosol. dTDP-4-dehydro-6-deoxy-D-glucose 3,5-epimerase (EC 5.1.3.13), encoded by 1423822_._8_._peg_._2580.
- NADP + dTDP-rhamnose <=> NADPH + H+ + dTDP-4-oxo-L-rhamnose in the cytosol. dTDP-6-deoxy-L-mannose:NADP+ 4-oxidoreductase (EC 1.1.1.133), encoded by 1423822_._8_._peg_._2578 or 1423822_._8_._peg_._2578.
- H2O + Inositol 3-phosphate => Phosphate + L-Inositol in the cytosol. 1D-myo-Inositol 3-phosphate phosphohydrolase (EC 3.1.3.25), encoded by 1423822_._8_._peg_._1375.
- ATP + Streptomycin <=> ADP + Streptomycin 6-phosphate in the cytosol. ATP:streptomycin 6-phosphotransferase (EC 2.7.1.72), encoded by 1423822_._8_._peg_._1236 or 1423822_._8_._peg_._2126.
- ATP + D-Glucose <=> ADP + H+ + D-glucose-6-phosphate in the cytosol. ATP:D-glucose 6-phosphotransferase (EC 2.7.1.1, 2.7.1.2), encoded by 1423822_._8_._peg_._1829.